Alanine and Aspartate Metabolism in an organism or community that the file does not name
Subsystem of E. coli iJR904 (bioasp/meneco-pp), a genome-scale metabolic model of an organism or community that the file does not name. It holds 6 reactions.
The model file names no subsystems; reactions are grouped by the subsystem or pathway that their identifiers have in BiGG, VMH, KEGG or MetaCyc, so a group may be only a fragment of its pathway.

1. L-asparaginase (ASNNpp), EC 3.5.1.1, 3.5.1.38, 3.5.5.4
   asn-L + H2O => asp-L + Ammonium  (periplasm)

2. L-asparaginase (ASNN), EC 3.5.1.1, 3.5.1.38, 3.5.5.4
   asn-L + H2O => asp-L + Ammonium  (cytosol)

3. Asparagine synthase (glutamine-hydrolysing) (ASNS1), EC 6.3.5.4
   asp-L + ATP C10H12N5O13P3 + gln-L + H2O => H+ + glu-L + Diphosphate + asn-L + AMP C10H12N5O7P  (cytosol)

4. Aspartate transaminase (ASPTA), EC 2.6.1.1
   2-Oxoglutarate + asp-L <=> glu-L + Oxaloacetate  (cytosol)

5. Asparagine synthetase (ASNS2), EC 6.3.1.1, 6.3.5.4
   asp-L + ATP C10H12N5O13P3 + Ammonium => H+ + Diphosphate + asn-L + AMP C10H12N5O7P  (cytosol)

6. L-aspartase (ASPT), EC 4.3.1.1
   asp-L => Ammonium + Fumarate  (cytosol)